A KEGG organism pathway
Organism: Vibrio cholerae O1 2010EL-1786 (Prokaryotes > Bacteria > other Gammaproteobacteria > Vibrio)
The steps and any description are KEGG's general ones. This genome's genes are matched to them by orthology.
Only part of this genome's gene assignments is listed here. (part 1 of 8)

Reaction sequence 1:
(1) Acetyl-[acyl-carrier protein] + Malonyl-[acyl-carrier protein] <=> Acetoacetyl-[acp]. Acetyl-[acyl-carrier protein] + Malonyl-[acyl-carrier protein] <=> Acetoacetyl-[acp] + CO2 + Acyl-carrier protein (R04355, EC 2.3.1.179, 2.3.1.41). Catalysed by 3-oxoacyl-[acyl-carrier-protein] synthase I: fabB (Vch1786_I1600); 3-oxoacyl-[acyl-carrier-protein] synthase II: fabF (Vch1786_I1511).
(2) Acetoacetyl-[acp] <=> (3R)-3-Hydroxybutanoyl-[acyl-carrier protein]. (3R)-3-Hydroxybutanoyl-[acyl-carrier protein] + NADP+ <=> Acetoacetyl-[acp] + NADPH + H+ (R04533, EC 1.1.1.100). Catalysed by 3-oxoacyl-[acyl-carrier protein] reductase: fabG (Vch1786_I1513).
(3) (3R)-3-Hydroxybutanoyl-[acyl-carrier protein] <=> But-2-enoyl-[acyl-carrier protein]. (3R)-3-Hydroxybutanoyl-[acyl-carrier protein] <=> But-2-enoyl-[acyl-carrier protein] + H2O (R04428, EC 4.2.1.59). Catalysed by 3-hydroxyacyl-[acyl-carrier protein] dehydratase / trans-2-decenoyl-[acyl-carrier protein] isomerase: fabA (Vch1786_I0981); 3-hydroxyacyl-[acyl-carrier-protein] dehydratase: fabZ (Vch1786_I1742).
(4) But-2-enoyl-[acyl-carrier protein] <=> Butyryl-[acp]. Butyryl-[acp] + NAD+ <=> But-2-enoyl-[acyl-carrier protein] + NADH + H+ (R04429, EC 1.3.1.9). Catalysed by enoyl-[acyl-carrier protein] reductase / trans-2-enoyl-CoA reductase (NAD+): Vch1786_I1235, Vch1786_II0475.
(5) Butyryl-[acp] + Malonyl-[acyl-carrier protein] <=> 3-Oxohexanoyl-[acp]. Butyryl-[acp] + Malonyl-[acyl-carrier protein] <=> 3-Oxohexanoyl-[acp] + CO2 + Acyl-carrier protein (R04952, EC 2.3.1.179, 2.3.1.41). Catalysed by 3-oxoacyl-[acyl-carrier-protein] synthase I: fabB; 3-oxoacyl-[acyl-carrier-protein] synthase II: fabF.
(6) 3-Oxohexanoyl-[acp] <=> (3R)-3-Hydroxyhexanoyl-[acyl-carrier protein]. (3R)-3-Hydroxyhexanoyl-[acyl-carrier protein] + NADP+ <=> 3-Oxohexanoyl-[acp] + NADPH + H+ (R04953, EC 1.1.1.100). Catalysed by 3-oxoacyl-[acyl-carrier protein] reductase: fabG.
(7) (3R)-3-Hydroxyhexanoyl-[acyl-carrier protein] <=> trans-Hex-2-enoyl-[acp]. (3R)-3-Hydroxyhexanoyl-[acyl-carrier protein] <=> trans-Hex-2-enoyl-[acp] + H2O (R04954, EC 4.2.1.59). Catalysed by 3-hydroxyacyl-[acyl-carrier protein] dehydratase / trans-2-decenoyl-[acyl-carrier protein] isomerase: fabA; 3-hydroxyacyl-[acyl-carrier-protein] dehydratase: fabZ.
(8) trans-Hex-2-enoyl-[acp] <=> Hexanoyl-[acp]. Hexanoyl-[acp] + NAD+ <=> trans-Hex-2-enoyl-[acp] + NADH + H+ (R04955, EC 1.3.1.9). Catalysed by enoyl-[acyl-carrier protein] reductase / trans-2-enoyl-CoA reductase (NAD+): Vch1786_I1235, Vch1786_II0475.
(9) Hexanoyl-[acp] + Malonyl-[acyl-carrier protein] <=> 3-Oxooctanoyl-[acp]. Hexanoyl-[acp] + Malonyl-[acyl-carrier protein] <=> 3-Oxooctanoyl-[acp] + CO2 + Acyl-carrier protein (R04957, EC 2.3.1.179, 2.3.1.41). Catalysed by 3-oxoacyl-[acyl-carrier-protein] synthase I: fabB; 3-oxoacyl-[acyl-carrier-protein] synthase II: fabF.
(10) 3-Oxooctanoyl-[acp] <=> (3R)-3-Hydroxyoctanoyl-[acyl-carrier protein]. (3R)-3-Hydroxyoctanoyl-[acyl-carrier protein] + NADP+ <=> 3-Oxooctanoyl-[acp] + NADPH + H+ (R04536, EC 1.1.1.100). Catalysed by 3-oxoacyl-[acyl-carrier protein] reductase: fabG.
(11) (3R)-3-Hydroxyoctanoyl-[acyl-carrier protein] <=> trans-Oct-2-enoyl-[acp]. (3R)-3-Hydroxyoctanoyl-[acyl-carrier protein] <=> trans-Oct-2-enoyl-[acp] + H2O (R04537, EC 4.2.1.59). Catalysed by 3-hydroxyacyl-[acyl-carrier protein] dehydratase / trans-2-decenoyl-[acyl-carrier protein] isomerase: fabA; 3-hydroxyacyl-[acyl-carrier-protein] dehydratase: fabZ.
(12) trans-Oct-2-enoyl-[acp] <=> Octanoyl-[acp]. Octanoyl-[acp] + NAD+ <=> trans-Oct-2-enoyl-[acp] + NADH + H+ (R04958, EC 1.3.1.9). Catalysed by enoyl-[acyl-carrier protein] reductase / trans-2-enoyl-CoA reductase (NAD+): Vch1786_I1235, Vch1786_II0475.
(13) Octanoyl-[acp] + Malonyl-[acyl-carrier protein] <=> 3-Oxodecanoyl-[acp]. Octanoyl-[acp] + Malonyl-[acyl-carrier protein] <=> 3-Oxodecanoyl-[acp] + CO2 + Acyl-carrier protein (R04960, EC 2.3.1.179, 2.3.1.41). Catalysed by 3-oxoacyl-[acyl-carrier-protein] synthase I: fabB; 3-oxoacyl-[acyl-carrier-protein] synthase II: fabF.
(14) 3-Oxodecanoyl-[acp] <=> (3R)-3-Hydroxydecanoyl-[acyl-carrier protein]. (3R)-3-Hydroxydecanoyl-[acyl-carrier protein] + NADP+ <=> 3-Oxodecanoyl-[acp] + NADPH (R04534, EC 1.1.1.100). Catalysed by 3-oxoacyl-[acyl-carrier protein] reductase: fabG.
(15) (3R)-3-Hydroxydecanoyl-[acyl-carrier protein] <=> trans-Dec-2-enoyl-[acp]. (3R)-3-Hydroxydecanoyl-[acyl-carrier protein] <=> trans-Dec-2-enoyl-[acp] + H2O (R04535, EC 4.2.1.59). Catalysed by 3-hydroxyacyl-[acyl-carrier protein] dehydratase / trans-2-decenoyl-[acyl-carrier protein] isomerase: fabA; 3-hydroxyacyl-[acyl-carrier-protein] dehydratase: fabZ.
(16) trans-Dec-2-enoyl-[acp] <=> Decanoyl-[acp]. Decanoyl-[acp] + NAD+ <=> trans-Dec-2-enoyl-[acp] + NADH + H+ (R04961, EC 1.3.1.9). Catalysed by enoyl-[acyl-carrier protein] reductase / trans-2-enoyl-CoA reductase (NAD+): Vch1786_I1235, Vch1786_II0475.
(17) Decanoyl-[acp] + Malonyl-[acyl-carrier protein] <=> 3-Oxododecanoyl-[acp]. Decanoyl-[acp] + Malonyl-[acyl-carrier protein] <=> 3-Oxododecanoyl-[acp] + CO2 + Acyl-carrier protein (R04963, EC 2.3.1.179, 2.3.1.41). Catalysed by 3-oxoacyl-[acyl-carrier-protein] synthase I: fabB; 3-oxoacyl-[acyl-carrier-protein] synthase II: fabF.
(18) 3-Oxododecanoyl-[acp] <=> (3R)-3-Hydroxydodecanoyl-[acyl-carrier protein]. (3R)-3-Hydroxydodecanoyl-[acyl-carrier protein] + NADP+ <=> 3-Oxododecanoyl-[acp] + NADPH + H+ (R04964, EC 1.1.1.100). Catalysed by 3-oxoacyl-[acyl-carrier protein] reductase: fabG.
(19) (3R)-3-Hydroxydodecanoyl-[acyl-carrier protein] <=> trans-Dodec-2-enoyl-[acp]. (3R)-3-Hydroxydodecanoyl-[acyl-carrier protein] <=> trans-Dodec-2-enoyl-[acp] + H2O (R04965, EC 4.2.1.59). Catalysed by 3-hydroxyacyl-[acyl-carrier protein] dehydratase / trans-2-decenoyl-[acyl-carrier protein] isomerase: fabA; 3-hydroxyacyl-[acyl-carrier-protein] dehydratase: fabZ.
(20) trans-Dodec-2-enoyl-[acp] <=> Dodecanoyl-[acyl-carrier protein]. Dodecanoyl-[acyl-carrier protein] + NAD+ <=> trans-Dodec-2-enoyl-[acp] + NADH + H+ (R04724, EC 1.3.1.9). Catalysed by enoyl-[acyl-carrier protein] reductase / trans-2-enoyl-CoA reductase (NAD+): Vch1786_I1235, Vch1786_II0475.
(21) Dodecanoyl-[acyl-carrier protein] + Malonyl-[acyl-carrier protein] <=> 3-Oxotetradecanoyl-[acp]. Dodecanoyl-[acyl-carrier protein] + Malonyl-[acyl-carrier protein] <=> 3-Oxotetradecanoyl-[acp] + CO2 + Acyl-carrier protein (R04726, EC 2.3.1.179, 2.3.1.41). Catalysed by 3-oxoacyl-[acyl-carrier-protein] synthase I: fabB; 3-oxoacyl-[acyl-carrier-protein] synthase II: fabF.
(22) 3-Oxotetradecanoyl-[acp] <=> (3R)-3-Hydroxytetradecanoyl-[acyl-carrier protein]. (3R)-3-Hydroxytetradecanoyl-[acyl-carrier protein] + NADP+ <=> 3-Oxotetradecanoyl-[acp] + NADPH + H+ (R04566, EC 1.1.1.100). Catalysed by 3-oxoacyl-[acyl-carrier protein] reductase: fabG.
(23) (3R)-3-Hydroxytetradecanoyl-[acyl-carrier protein] <=> trans-Tetradec-2-enoyl-[acp]. (3R)-3-Hydroxytetradecanoyl-[acyl-carrier protein] <=> trans-Tetradec-2-enoyl-[acp] + H2O (R04568, EC 4.2.1.59). Catalysed by 3-hydroxyacyl-[acyl-carrier protein] dehydratase / trans-2-decenoyl-[acyl-carrier protein] isomerase: fabA; 3-hydroxyacyl-[acyl-carrier-protein] dehydratase: fabZ.
(24) trans-Tetradec-2-enoyl-[acp] <=> Tetradecanoyl-[acp]. Tetradecanoyl-[acp] + NAD+ <=> trans-Tetradec-2-enoyl-[acp] + NADH + H+ (R04966, EC 1.3.1.9). Catalysed by enoyl-[acyl-carrier protein] reductase / trans-2-enoyl-CoA reductase (NAD+): Vch1786_I1235, Vch1786_II0475.
(25) Tetradecanoyl-[acp] + Malonyl-[acyl-carrier protein] <=> 3-Oxohexadecanoyl-[acp]. Tetradecanoyl-[acp] + Malonyl-[acyl-carrier protein] <=> 3-Oxohexadecanoyl-[acp] + CO2 + Acyl-carrier protein (R04968, EC 2.3.1.179, 2.3.1.41). Catalysed by 3-oxoacyl-[acyl-carrier-protein] synthase I: fabB; 3-oxoacyl-[acyl-carrier-protein] synthase II: fabF.
(26) 3-Oxohexadecanoyl-[acp] <=> (3R)-3-Hydroxypalmitoyl-[acyl-carrier protein]. (3R)-3-Hydroxypalmitoyl-[acyl-carrier protein] + NADP+ <=> 3-Oxohexadecanoyl-[acp] + NADPH + H+ (R04543, EC 1.1.1.100). Catalysed by 3-oxoacyl-[acyl-carrier protein] reductase: fabG.
(27) (3R)-3-Hydroxypalmitoyl-[acyl-carrier protein] <=> trans-Hexadec-2-enoyl-[acp]. (3R)-3-Hydroxypalmitoyl-[acyl-carrier protein] <=> trans-Hexadec-2-enoyl-[acp] + H2O (R04544, EC 4.2.1.59). Catalysed by 3-hydroxyacyl-[acyl-carrier protein] dehydratase / trans-2-decenoyl-[acyl-carrier protein] isomerase: fabA; 3-hydroxyacyl-[acyl-carrier-protein] dehydratase: fabZ.
(28) trans-Hexadec-2-enoyl-[acp] <=> Hexadecanoyl-[acp]. Hexadecanoyl-[acp] + NAD+ <=> trans-Hexadec-2-enoyl-[acp] + NADH + H+ (R04969, EC 1.3.1.9). Catalysed by enoyl-[acyl-carrier protein] reductase / trans-2-enoyl-CoA reductase (NAD+): Vch1786_I1235, Vch1786_II0475.

Reaction sequence 2 (genes listed for only part of it):
(1) Palmitoyl-CoA <=> trans-Hexadec-2-enoyl-CoA. Palmitoyl-CoA + FAD <=> trans-Hexadec-2-enoyl-CoA + FADH2 (R01279, EC 1.3.99.-). Catalysed by acyl-CoA dehydrogenase: Vch1786_I1236, fadE (Vch1786_I1725).
(2) trans-Hexadec-2-enoyl-CoA <=> (S)-3-Hydroxyhexadecanoyl-CoA. (S)-3-Hydroxyhexadecanoyl-CoA <=> trans-Hexadec-2-enoyl-CoA + H2O (R04738, EC 4.2.1.17). Catalysed by 3-hydroxyacyl-CoA dehydrogenase / enoyl-CoA hydratase / 3-hydroxybutyryl-CoA epimerase: fadJ (Vch1786_I0550); 3-hydroxyacyl-CoA dehydrogenase / enoyl-CoA hydratase / 3-hydroxybutyryl-CoA epimerase / enoyl-CoA isomerase: fadB (Vch1786_I2427).
(3) (S)-3-Hydroxyhexadecanoyl-CoA <=> 3-Oxopalmitoyl-CoA. (S)-3-Hydroxyhexadecanoyl-CoA + NAD+ <=> 3-Oxopalmitoyl-CoA + NADH + H+ (R04737, EC 1.1.1.35). Catalysed by 3-hydroxyacyl-CoA dehydrogenase / enoyl-CoA hydratase / 3-hydroxybutyryl-CoA epimerase: fadJ; 3-hydroxyacyl-CoA dehydrogenase / enoyl-CoA hydratase / 3-hydroxybutyryl-CoA epimerase / enoyl-CoA isomerase: fadB.
(4) 3-Oxopalmitoyl-CoA <=> Tetradecanoyl-CoA + Acetyl-CoA. Tetradecanoyl-CoA + Acetyl-CoA <=> CoA + 3-Oxopalmitoyl-CoA (R03991, EC 2.3.1.16). Catalysed by acetyl-CoA acyltransferase: fadI (Vch1786_I0549), fadA (Vch1786_I2426).
(5) Tetradecanoyl-CoA <=> trans-Tetradec-2-enoyl-CoA. Tetradecanoyl-CoA + FAD <=> trans-Tetradec-2-enoyl-CoA + FADH2 (R03990, EC 1.3.99.-). Catalysed by acyl-CoA dehydrogenase: Vch1786_I1236, fadE.
(6) trans-Tetradec-2-enoyl-CoA <=> (S)-3-Hydroxytetradecanoyl-CoA. (S)-3-Hydroxytetradecanoyl-CoA <=> trans-Tetradec-2-enoyl-CoA + H2O (R04740, EC 4.2.1.17). Catalysed by 3-hydroxyacyl-CoA dehydrogenase / enoyl-CoA hydratase / 3-hydroxybutyryl-CoA epimerase: fadJ; 3-hydroxyacyl-CoA dehydrogenase / enoyl-CoA hydratase / 3-hydroxybutyryl-CoA epimerase / enoyl-CoA isomerase: fadB.
(7) (S)-3-Hydroxytetradecanoyl-CoA <=> 3-Oxotetradecanoyl-CoA. (S)-3-Hydroxytetradecanoyl-CoA + NAD+ <=> 3-Oxotetradecanoyl-CoA + NADH (R04739, EC 1.1.1.35). Catalysed by 3-hydroxyacyl-CoA dehydrogenase / enoyl-CoA hydratase / 3-hydroxybutyryl-CoA epimerase: fadJ; 3-hydroxyacyl-CoA dehydrogenase / enoyl-CoA hydratase / 3-hydroxybutyryl-CoA epimerase / enoyl-CoA isomerase: fadB.
(8) 3-Oxotetradecanoyl-CoA <=> Lauroyl-CoA + Acetyl-CoA. Lauroyl-CoA + Acetyl-CoA <=> CoA + 3-Oxotetradecanoyl-CoA (R03858, EC 2.3.1.16). Catalysed by acetyl-CoA acyltransferase: fadI, fadA.
(9) Lauroyl-CoA <=> 2-trans-Dodecenoyl-CoA. Lauroyl-CoA + FAD <=> 2-trans-Dodecenoyl-CoA + FADH2 (R03857, EC 1.3.99.-). Catalysed by acyl-CoA dehydrogenase: Vch1786_I1236, fadE.
(10) 2-trans-Dodecenoyl-CoA <=> (S)-3-Hydroxydodecanoyl-CoA. (S)-3-Hydroxydodecanoyl-CoA <=> 2-trans-Dodecenoyl-CoA + H2O (R04170, EC 4.2.1.17). Catalysed by 3-hydroxyacyl-CoA dehydrogenase / enoyl-CoA hydratase / 3-hydroxybutyryl-CoA epimerase: fadJ; 3-hydroxyacyl-CoA dehydrogenase / enoyl-CoA hydratase / 3-hydroxybutyryl-CoA epimerase / enoyl-CoA isomerase: fadB.
(11) (S)-3-Hydroxydodecanoyl-CoA <=> 3-Oxododecanoyl-CoA. (S)-3-Hydroxydodecanoyl-CoA + NAD+ <=> 3-Oxododecanoyl-CoA + NADH + H+ (R04741, EC 1.1.1.35). Catalysed by 3-hydroxyacyl-CoA dehydrogenase / enoyl-CoA hydratase / 3-hydroxybutyryl-CoA epimerase: fadJ; 3-hydroxyacyl-CoA dehydrogenase / enoyl-CoA hydratase / 3-hydroxybutyryl-CoA epimerase / enoyl-CoA isomerase: fadB.
(12) 3-Oxododecanoyl-CoA <=> Decanoyl-CoA + Acetyl-CoA. Decanoyl-CoA + Acetyl-CoA <=> CoA + 3-Oxododecanoyl-CoA (R04742, EC 2.3.1.16). Catalysed by acetyl-CoA acyltransferase: fadI, fadA.
(13) Decanoyl-CoA <=> trans-Dec-2-enoyl-CoA. Decanoyl-CoA + FAD <=> trans-Dec-2-enoyl-CoA + FADH2 (R04754, EC 1.3.99.-). Catalysed by acyl-CoA dehydrogenase: Vch1786_I1236, fadE.
(14) trans-Dec-2-enoyl-CoA <=> (S)-Hydroxydecanoyl-CoA. (S)-Hydroxydecanoyl-CoA <=> trans-Dec-2-enoyl-CoA + H2O (R04744, EC 4.2.1.17). Catalysed by 3-hydroxyacyl-CoA dehydrogenase / enoyl-CoA hydratase / 3-hydroxybutyryl-CoA epimerase: fadJ; 3-hydroxyacyl-CoA dehydrogenase / enoyl-CoA hydratase / 3-hydroxybutyryl-CoA epimerase / enoyl-CoA isomerase: fadB.
(15) (S)-Hydroxydecanoyl-CoA <=> 3-Oxodecanoyl-CoA. Reaction R04743.
(16) 3-Oxodecanoyl-CoA <=> Octanoyl-CoA + Acetyl-CoA. Octanoyl-CoA + Acetyl-CoA <=> CoA + 3-Oxodecanoyl-CoA (R03778, EC 2.3.1.16). Catalysed by acetyl-CoA acyltransferase: fadI, fadA.
(17) Octanoyl-CoA <=> trans-Oct-2-enoyl-CoA. Octanoyl-CoA + FAD <=> trans-Oct-2-enoyl-CoA + FADH2 (R03777, EC 1.3.99.-). Catalysed by acyl-CoA dehydrogenase: Vch1786_I1236, fadE.
(18) trans-Oct-2-enoyl-CoA <=> (S)-3-Hydroxyoctanoyl-CoA. (S)-3-Hydroxyoctanoyl-CoA <=> trans-Oct-2-enoyl-CoA + H2O (R04746, EC 4.2.1.17). Catalysed by 3-hydroxyacyl-CoA dehydrogenase / enoyl-CoA hydratase / 3-hydroxybutyryl-CoA epimerase: fadJ; 3-hydroxyacyl-CoA dehydrogenase / enoyl-CoA hydratase / 3-hydroxybutyryl-CoA epimerase / enoyl-CoA isomerase: fadB.
(19) (S)-3-Hydroxyoctanoyl-CoA <=> 3-Oxooctanoyl-CoA. (S)-3-Hydroxyoctanoyl-CoA + NAD+ <=> 3-Oxooctanoyl-CoA + NADH + H+ (R04745, EC 1.1.1.35). Catalysed by 3-hydroxyacyl-CoA dehydrogenase / enoyl-CoA hydratase / 3-hydroxybutyryl-CoA epimerase: fadJ; 3-hydroxyacyl-CoA dehydrogenase / enoyl-CoA hydratase / 3-hydroxybutyryl-CoA epimerase / enoyl-CoA isomerase: fadB.
(20) 3-Oxooctanoyl-CoA <=> Hexanoyl-CoA + Acetyl-CoA. Hexanoyl-CoA + Acetyl-CoA <=> CoA + 3-Oxooctanoyl-CoA (R04747, EC 2.3.1.16). Catalysed by acetyl-CoA acyltransferase: fadI, fadA.
(21) Hexanoyl-CoA <=> trans-Hex-2-enoyl-CoA. Hexanoyl-CoA + FAD <=> trans-Hex-2-enoyl-CoA + FADH2 (R04751, EC 1.3.99.-). Catalysed by acyl-CoA dehydrogenase: Vch1786_I1236, fadE.
(22) trans-Hex-2-enoyl-CoA <=> (S)-Hydroxyhexanoyl-CoA. (S)-Hydroxyhexanoyl-CoA <=> trans-Hex-2-enoyl-CoA + H2O (R04749, EC 4.2.1.17). Catalysed by 3-hydroxyacyl-CoA dehydrogenase / enoyl-CoA hydratase / 3-hydroxybutyryl-CoA epimerase: fadJ; 3-hydroxyacyl-CoA dehydrogenase / enoyl-CoA hydratase / 3-hydroxybutyryl-CoA epimerase / enoyl-CoA isomerase: fadB.
(23) (S)-Hydroxyhexanoyl-CoA <=> 3-Oxohexanoyl-CoA. (S)-Hydroxyhexanoyl-CoA + NAD+ <=> 3-Oxohexanoyl-CoA + NADH + H+ (R04748, EC 1.1.1.35). Catalysed by 3-hydroxyacyl-CoA dehydrogenase / enoyl-CoA hydratase / 3-hydroxybutyryl-CoA epimerase: fadJ; 3-hydroxyacyl-CoA dehydrogenase / enoyl-CoA hydratase / 3-hydroxybutyryl-CoA epimerase / enoyl-CoA isomerase: fadB.
(24) 3-Oxohexanoyl-CoA <=> Butanoyl-CoA + Acetyl-CoA. Acetyl-CoA + Butanoyl-CoA <=> CoA + 3-Oxohexanoyl-CoA (R01177, EC 2.3.1.16, 2.3.1.9). Catalysed by acetyl-CoA C-acetyltransferase: Vch1786_II0374; acetyl-CoA acyltransferase: fadI, fadA.
(25) Butanoyl-CoA <=> Crotonoyl-CoA. Butanoyl-CoA + FAD <=> FADH2 + Crotonoyl-CoA (R01175, EC 1.3.99.-). Catalysed by acyl-CoA dehydrogenase: Vch1786_I1236, fadE.
(26) Crotonoyl-CoA <=> (S)-3-Hydroxybutanoyl-CoA. (S)-3-Hydroxybutanoyl-CoA <=> Crotonoyl-CoA + H2O (R03026, EC 4.2.1.17). Catalysed by 3-hydroxyacyl-CoA dehydrogenase / enoyl-CoA hydratase / 3-hydroxybutyryl-CoA epimerase: fadJ; 3-hydroxyacyl-CoA dehydrogenase / enoyl-CoA hydratase / 3-hydroxybutyryl-CoA epimerase / enoyl-CoA isomerase: fadB.
(27) (S)-3-Hydroxybutanoyl-CoA <=> Acetoacetyl-CoA. (S)-3-Hydroxybutanoyl-CoA + NAD+ <=> Acetoacetyl-CoA + NADH + H+ (R01975, EC 1.1.1.35). Catalysed by 3-hydroxyacyl-CoA dehydrogenase / enoyl-CoA hydratase / 3-hydroxybutyryl-CoA epimerase: fadJ; 3-hydroxyacyl-CoA dehydrogenase / enoyl-CoA hydratase / 3-hydroxybutyryl-CoA epimerase / enoyl-CoA isomerase: fadB.
(28) Acetoacetyl-CoA <=> Acetyl-CoA. 2 Acetyl-CoA <=> CoA + Acetoacetyl-CoA (R00238, EC 2.3.1.16, 2.3.1.9). Catalysed by acetyl-CoA C-acetyltransferase: Vch1786_II0374; acetyl-CoA acyltransferase: fadI, fadA.

Reaction sequence 3:
(1) 5-Phospho-alpha-D-ribose 1-diphosphate + L-Glutamine <=> 5-Phosphoribosylamine. 5-Phosphoribosylamine + Diphosphate + L-Glutamate <=> L-Glutamine + 5-Phospho-alpha-D-ribose 1-diphosphate + H2O (R01072, EC 2.4.2.14). Catalysed by amidophosphoribosyltransferase: Vch1786_I0509.
(2) 5-Phosphoribosylamine <=> 5'-Phosphoribosylglycinamide. ATP + 5-Phosphoribosylamine + Glycine <=> ADP + Orthophosphate + 5'-Phosphoribosylglycinamide (R04144, EC 6.3.4.13). Catalysed by phosphoribosylamine---glycine ligase: Vch1786_I2558.
(3) 5'-Phosphoribosylglycinamide <=> 5'-Phosphoribosyl-N-formylglycinamide. 10-Formyltetrahydrofolate + 5'-Phosphoribosylglycinamide <=> Tetrahydrofolate + 5'-Phosphoribosyl-N-formylglycinamide (R04325, EC 2.1.2.2). Catalysed by phosphoribosylglycinamide formyltransferase 1: purN (Vch1786_I1721). Alternatively: Formate + ATP + 5'-Phosphoribosylglycinamide <=> ADP + Orthophosphate + 5'-Phosphoribosyl-N-formylglycinamide (R06974, EC 6.3.1.21). Catalysed by phosphoribosylglycinamide formyltransferase 2: purT (Vch1786_I0734).
(4) 5'-Phosphoribosyl-N-formylglycinamide <=> 2-(Formamido)-N1-(5'-phosphoribosyl)acetamidine. ATP + 5'-Phosphoribosyl-N-formylglycinamide + L-Glutamine + H2O <=> ADP + Orthophosphate + 2-(Formamido)-N1-(5'-phosphoribosyl)acetamidine + L-Glutamate (R04463, EC 6.3.5.3). Catalysed by phosphoribosylformylglycinamidine synthase: purL (Vch1786_I0375).
(5) 2-(Formamido)-N1-(5'-phosphoribosyl)acetamidine <=> Aminoimidazole ribotide. ATP + 2-(Formamido)-N1-(5'-phosphoribosyl)acetamidine <=> ADP + Orthophosphate + Aminoimidazole ribotide (R04208, EC 6.3.3.1). Catalysed by phosphoribosylformylglycinamidine cyclo-ligase: purM (Vch1786_I1720).
(6) Aminoimidazole ribotide <=> 5-Carboxyamino-1-(5-phospho-D-ribosyl)imidazole. ATP + Aminoimidazole ribotide + HCO3- <=> ADP + Orthophosphate + 5-Carboxyamino-1-(5-phospho-D-ribosyl)imidazole (R07404, EC 6.3.4.18). Catalysed by 5-(carboxyamino)imidazole ribonucleotide synthase: purK (Vch1786_I2361).
(7) 5-Carboxyamino-1-(5-phospho-D-ribosyl)imidazole <=> 1-(5-Phospho-D-ribosyl)-5-amino-4-imidazolecarboxylate (R07405, EC 5.4.99.18). Catalysed by 5-(carboxyamino)imidazole ribonucleotide mutase: purE (Vch1786_I2360).
(8) 1-(5-Phospho-D-ribosyl)-5-amino-4-imidazolecarboxylate <=> 1-(5'-Phosphoribosyl)-5-amino-4-(N-succinocarboxamide)-imidazole. ATP + 1-(5-Phospho-D-ribosyl)-5-amino-4-imidazolecarboxylate + L-Aspartate <=> ADP + Orthophosphate + 1-(5'-Phosphoribosyl)-5-amino-4-(N-succinocarboxamide)-imidazole (R04591, EC 6.3.2.6). Catalysed by phosphoribosylaminoimidazole-succinocarboxamide synthase: Vch1786_I0694.
(9) 1-(5'-Phosphoribosyl)-5-amino-4-(N-succinocarboxamide)-imidazole <=> 1-(5'-Phosphoribosyl)-5-amino-4-imidazolecarboxamide. 1-(5'-Phosphoribosyl)-5-amino-4-(N-succinocarboxamide)-imidazole <=> Fumarate + 1-(5'-Phosphoribosyl)-5-amino-4-imidazolecarboxamide (R04559, EC 4.3.2.2). Catalysed by adenylosuccinate lyase: Vch1786_I0630.
(10) 1-(5'-Phosphoribosyl)-5-amino-4-imidazolecarboxamide <=> 1-(5'-Phosphoribosyl)-5-formamido-4-imidazolecarboxamide. 10-Formyltetrahydrofolate + 1-(5'-Phosphoribosyl)-5-amino-4-imidazolecarboxamide <=> Tetrahydrofolate + 1-(5'-Phosphoribosyl)-5-formamido-4-imidazolecarboxamide (R04560, EC 2.1.2.3). Catalysed by phosphoribosylaminoimidazolecarboxamide formyltransferase / IMP cyclohydrolase: Vch1786_I2559.
(11) 1-(5'-Phosphoribosyl)-5-formamido-4-imidazolecarboxamide <=> IMP. IMP + H2O <=> 1-(5'-Phosphoribosyl)-5-formamido-4-imidazolecarboxamide (R01127, EC 3.5.4.10). Catalysed by phosphoribosylaminoimidazolecarboxamide formyltransferase / IMP cyclohydrolase: Vch1786_I2559.

Reaction sequence 4:
(1) beta-D-Glucose 6-phosphate <=> D-Glucono-1,5-lactone 6-phosphate. beta-D-Glucose 6-phosphate + NADP+ <=> D-Glucono-1,5-lactone 6-phosphate + NADPH + H+ (R02736, EC 1.1.1.363, 1.1.1.49). Catalysed by glucose-6-phosphate 1-dehydrogenase: zwf (Vch1786_II0582). Alternatively: beta-D-Glucose 6-phosphate + NAD+ <=> D-Glucono-1,5-lactone 6-phosphate + NADH + H+ (R10907, EC 1.1.1.363). Catalysed by glucose-6-phosphate 1-dehydrogenase: zwf.
(2) D-Glucono-1,5-lactone 6-phosphate <=> 6-Phospho-D-gluconate. D-Glucono-1,5-lactone 6-phosphate + H2O <=> 6-Phospho-D-gluconate (R02035, EC 3.1.1.31). Catalysed by 6-phosphogluconolactonase: devB (Vch1786_II0583).
(3) 6-Phospho-D-gluconate <=> D-Ribulose 5-phosphate. 6-Phospho-D-gluconate + NADP+ <=> D-Ribulose 5-phosphate + CO2 + NADPH + H+ (R01528, EC 1.1.1.44). Catalysed by 6-phosphogluconate dehydrogenase: Vch1786_II0584. Alternatively: 6-Phospho-D-gluconate + NAD+ <=> D-Ribulose 5-phosphate + CO2 + NADH + H+ (R10221, EC 1.1.1.343). Catalysed by 6-phosphogluconate dehydrogenase: Vch1786_II0584.
(4) D-Ribulose 5-phosphate <=> D-Xylulose 5-phosphate (R01529, EC 5.1.3.1). Catalysed by ribulose-phosphate 3-epimerase: rpe (Vch1786_I2120).
(5) From the product of step 3: D-Ribulose 5-phosphate <=> D-Ribose 5-phosphate. D-Ribose 5-phosphate <=> D-Ribulose 5-phosphate (R01056, EC 5.3.1.6). Catalysed by ribose 5-phosphate isomerase A: rpiA (Vch1786_I1969).
(6) D-Ribose 5-phosphate + D-Xylulose 5-phosphate <=> Sedoheptulose 7-phosphate + D-Glyceraldehyde 3-phosphate. Sedoheptulose 7-phosphate + D-Glyceraldehyde 3-phosphate <=> D-Ribose 5-phosphate + D-Xylulose 5-phosphate (R01641, EC 2.2.1.1). Catalysed by transketolase: Vch1786_I2795, Vch1786_II0308.
(7) Sedoheptulose 7-phosphate + D-Glyceraldehyde 3-phosphate <=> D-Erythrose 4-phosphate + D-Fructose 6-phosphate (R08575, EC 2.2.1.2). Catalysed by transaldolase: talB (Vch1786_II0307).
(8) D-Erythrose 4-phosphate + D-Xylulose 5-phosphate <=> D-Fructose 6-phosphate + D-Glyceraldehyde 3-phosphate. D-Fructose 6-phosphate + D-Glyceraldehyde 3-phosphate <=> D-Erythrose 4-phosphate + D-Xylulose 5-phosphate (R01067, EC 2.2.1.1). Catalysed by transketolase: Vch1786_I2795, Vch1786_II0308.
(9) D-Fructose 6-phosphate <=> alpha-D-Glucose 6-phosphate. alpha-D-Glucose 6-phosphate <=> D-Fructose 6-phosphate (R13199, EC 5.3.1.9). Catalysed by glucose-6-phosphate isomerase: pgi (Vch1786_I2677).
(10) alpha-D-Glucose 6-phosphate <=> beta-D-Glucose 6-phosphate (R02739, EC 5.1.3.15, 5.3.1.9). Catalysed by glucose-6-phosphate 1-epimerase: Vch1786_I1492; glucose-6-phosphate isomerase: pgi.

Reaction sequence 5:
(1) Acetyl-CoA + Oxaloacetate <=> Citrate. Citrate + CoA <=> Acetyl-CoA + H2O + Oxaloacetate (R00351, EC 2.3.3.1, 2.3.3.5). Catalysed by citrate synthase: gltA (Vch1786_I1585); 2-methylcitrate synthase: prpC (Vch1786_I0839).
(2) Citrate <=> Isocitrate. Citrate <=> cis-Aconitate + H2O (R01325, EC 4.2.1.3). Catalysed by aconitate hydratase 2 / 2-methylisocitrate dehydratase: Vch1786_I0012. Then: Isocitrate <=> cis-Aconitate + H2O (R01900, EC 4.2.1.3). Catalysed by aconitate hydratase 2 / 2-methylisocitrate dehydratase: Vch1786_I0012. Alternatively: Citrate <=> Isocitrate (R01324, EC 4.2.1.3). Catalysed by aconitate hydratase 2 / 2-methylisocitrate dehydratase: Vch1786_I0012.
(3) Isocitrate <=> 2-Oxoglutarate. Isocitrate + NADP+ <=> Oxalosuccinate + NADPH + H+ (R01899, EC 1.1.1.42). Catalysed by isocitrate dehydrogenase: icd (Vch1786_I0645). Then: Oxalosuccinate <=> 2-Oxoglutarate + CO2 (R00268, EC 1.1.1.42). Catalysed by isocitrate dehydrogenase: icd. Alternatively: Isocitrate + NADP+ <=> 2-Oxoglutarate + CO2 + NADPH + H+ (R00267, EC 1.1.1.42). Catalysed by isocitrate dehydrogenase: icd.
(4) 2-Oxoglutarate + Enzyme N6-(lipoyl)lysine => [Dihydrolipoyllysine-residue succinyltransferase] S-succinyldihydrolipoyllysine. 2-Oxoglutarate + Thiamin diphosphate <=> 3-Carboxy-1-hydroxypropyl-ThPP + CO2 (R00621, EC 1.2.4.2). Catalysed by 2-oxoglutarate dehydrogenase E1 component: sucA (Vch1786_I1580). Then: 3-Carboxy-1-hydroxypropyl-ThPP + Enzyme N6-(lipoyl)lysine <=> [Dihydrolipoyllysine-residue succinyltransferase] S-succinyldihydrolipoyllysine + Thiamin diphosphate (R03316, EC 1.2.4.2). Catalysed by 2-oxoglutarate dehydrogenase E1 component: sucA. Alternatively: 2-Oxoglutarate + Enzyme N6-(lipoyl)lysine <=> [Dihydrolipoyllysine-residue succinyltransferase] S-succinyldihydrolipoyllysine + CO2 (R01700, EC 1.2.4.2). Catalysed by 2-oxoglutarate dehydrogenase E1 component: sucA.
(5) [Dihydrolipoyllysine-residue succinyltransferase] S-succinyldihydrolipoyllysine => Succinyl-CoA + Enzyme N6-(dihydrolipoyl)lysine. Succinyl-CoA + Enzyme N6-(dihydrolipoyl)lysine <=> CoA + [Dihydrolipoyllysine-residue succinyltransferase] S-succinyldihydrolipoyllysine (R02570, EC 2.3.1.61). Catalysed by 2-oxoglutarate dehydrogenase E2 component (dihydrolipoamide succinyltransferase): sucB (Vch1786_I1579).
(6) Enzyme N6-(dihydrolipoyl)lysine <=> Enzyme N6-(lipoyl)lysine. Enzyme N6-(dihydrolipoyl)lysine + NAD+ <=> Enzyme N6-(lipoyl)lysine + NADH + H+ (R07618, EC 1.8.1.4). Catalysed by dihydrolipoyl dehydrogenase: lpdA (Vch1786_I1902), Vch1786_I2133.
(7) Succinyl-CoA <=> Succinate. ATP + Succinate + CoA <=> ADP + Orthophosphate + Succinyl-CoA (R00405, EC 6.2.1.5). Catalysed by succinyl-CoA synthetase alpha subunit: sucD (Vch1786_I1577); succinyl-CoA synthetase beta subunit: sucC (Vch1786_I1578).
(8) Succinate <=> Fumarate. Quinone + Succinate <=> Hydroquinone + Fumarate (R02164, EC 1.3.5.1). Catalysed by succinate dehydrogenase flavoprotein subunit: sdhA (Vch1786_I1582); succinate dehydrogenase iron-sulfur subunit: sdhB (Vch1786_I1581); succinate dehydrogenase cytochrome b subunit: sdhC (Vch1786_I1584); succinate dehydrogenase membrane anchor subunit: sdhD (Vch1786_I1583); succinate dehydrogenase flavoprotein subunit: frdA (Vch1786_I2149); succinate dehydrogenase iron-sulfur subunit: frdB (Vch1786_I2150); succinate dehydrogenase subunit C: frdC (Vch1786_I2151); succinate dehydrogenase subunit D: frdD (Vch1786_I2152).
(9) Fumarate <=> (S)-Malate. (S)-Malate <=> Fumarate + H2O (R01082, EC 4.2.1.2). Catalysed by fumarate hydratase, class I: Vch1786_I0806; fumarate hydratase, class II: fumC (Vch1786_I1070).
(10) (S)-Malate <=> Oxaloacetate. (S)-Malate + NAD+ <=> Oxaloacetate + NADH + H+ (R00342, EC 1.1.1.37). Catalysed by malate dehydrogenase: mdh (Vch1786_I2741).

Reaction sequence 6:
(1) Pyruvate <=> (S)-2-Acetolactate. (S)-2-Acetolactate + CO2 <=> 2 Pyruvate (R00226, EC 2.2.1.6). Catalysed by acetolactate synthase I/II/III large subunit: Vch1786_I1087, Vch1786_I1972, ilvG (Vch1786_I2381); acetolactate synthase I/III small subunit: ilvH (Vch1786_I1971); acetolactate synthase II small subunit: ilvM (Vch1786_I2382).
(2) (S)-2-Acetolactate <=> 3-Hydroxy-3-methyl-2-oxobutanoic acid (R05071, EC 1.1.1.86). Catalysed by ketol-acid reductoisomerase: ilvC (Vch1786_I2442).
(3) 3-Hydroxy-3-methyl-2-oxobutanoic acid => (R)-2,3-Dihydroxy-3-methylbutanoate. (R)-2,3-Dihydroxy-3-methylbutanoate + NADP+ <=> 3-Hydroxy-3-methyl-2-oxobutanoic acid + NADPH + H+ (R04440, EC 1.1.1.86). Catalysed by ketol-acid reductoisomerase: ilvC.
* Alternative to steps 2-3: (S)-2-Acetolactate => (R)-2,3-Dihydroxy-3-methylbutanoate. (R)-2,3-Dihydroxy-3-methylbutanoate + NADP+ <=> (S)-2-Acetolactate + NADPH + H+ (R04439, EC 1.1.1.86). Catalysed by ketol-acid reductoisomerase: ilvC.
(4) (R)-2,3-Dihydroxy-3-methylbutanoate <=> 3-Methyl-2-oxobutanoic acid. (R)-2,3-Dihydroxy-3-methylbutanoate <=> 3-Methyl-2-oxobutanoic acid + H2O (R04441, EC 4.2.1.9). Catalysed by dihydroxy-acid dehydratase: Vch1786_I2384.
(5) 3-Methyl-2-oxobutanoic acid <=> L-Valine. L-Valine + 2-Oxoglutarate <=> 3-Methyl-2-oxobutanoic acid + L-Glutamate (R01214, EC 2.6.1.42). Catalysed by branched-chain amino acid aminotransferase: ilvE (Vch1786_I2383).
(6) New starting compound: 2-Oxobutanoate <=> (S)-2-Aceto-2-hydroxybutanoate. Pyruvate + 2-Oxobutanoate <=> (S)-2-Aceto-2-hydroxybutanoate + CO2 (R08648, EC 2.2.1.6). Catalysed by acetolactate synthase I/II/III large subunit: Vch1786_I1087, Vch1786_I1972, ilvG; acetolactate synthase I/III small subunit: ilvH; acetolactate synthase II small subunit: ilvM.
(7) (S)-2-Aceto-2-hydroxybutanoate <=> (R)-3-Hydroxy-3-methyl-2-oxopentanoate (R05069, EC 1.1.1.86). Catalysed by ketol-acid reductoisomerase: ilvC.
(8) (R)-3-Hydroxy-3-methyl-2-oxopentanoate => (R)-2,3-Dihydroxy-3-methylpentanoate. (R)-2,3-Dihydroxy-3-methylpentanoate + NADP+ <=> (R)-3-Hydroxy-3-methyl-2-oxopentanoate + NADPH + H+ (R05068, EC 1.1.1.86). Catalysed by ketol-acid reductoisomerase: ilvC.

The pathway described above: Metabolic pathways - Vibrio cholerae O1 2010EL-1786
KEGG pathway vce01100
Class: Pathway map
